One subsystem of iFF708 (Sophlechim/Modelagem-in-silico-de-plataformas-microbianas-em-escala-gen-mica), a genome-scale metabolic model of Saccharomyces cerevisiae S288C: 9 reactions and 7 genes.

1. ATP phosphoribosyltransferase, EC 2.4.2.17
   5-phospho-alpha-D-ribose 1-diphosphate_C5H13O14P3 + ATP_C10H16N5O13P3 => diphosphate_H4O7P2 + 1-(5-phospho-D-ribosyl)-ATP_C15H25N5O20P4  (cytosol)
   Genes: HIS1

2. Phosphoribosyl-ATP pyrophosphohydrolase, EC 3.6.1.31
   1-(5-phospho-D-ribosyl)-ATP_C15H25N5O20P4 => phosphoribosyl-AMP_C15H23N5O14P2 + diphosphate_H4O7P2  (cytosol)
   Genes: HIS4

3. Phosphoribosyl-AMP cyclohydrolase, EC 3.5.4.19
   phosphoribosyl-AMP_C15H23N5O14P2 => 1-(5-phospho-D-ribosyl)-5-[(5-phospho-D-ribosylamino)methylideneamino]imidazole-4-carboxamide_C15H25N5O15P2  (cytosol)
   Genes: HIS4

4. 1-(5-phosphoribosyl)-5-[(5-phosphoribosylamino)methylideneamino] imidazole-4-carboxamide isomerase, EC 5.3.1.16
   1-(5-phospho-D-ribosyl)-5-[(5-phospho-D-ribosylamino)methylideneamino]imidazole-4-carboxamide_C15H25N5O15P2 => 5-[(5-phospho-1-deoxy-D-ribulos-1-ylamino)methylideneamino]-1-(5-phospho-D-ribosyl)imidazole-4-carboxamide_C15H25N5O15P2  (cytosol)
   Genes: HIS6

5. Imidazole glycerol phosphate synthase hisHF, EC 2.4.2.-
   5-[(5-phospho-1-deoxy-D-ribulos-1-ylamino)methylideneamino]-1-(5-phospho-D-ribosyl)imidazole-4-carboxamide_C15H25N5O15P2 + L-glutamine_C5H10N2O3 => L-glutamate_C5H9NO4 + 5-amino-1-(5-phospho-D-ribosyl)imidazole-4-carboxamide_C9H15N4O8P + D-erythro-1-(imidazol-4-yl)glycerol 3-phosphate_C6H11N2O6P  (cytosol)
   Genes: HIS7

6. Imidazoleglycerol-phosphate dehydratase, EC 4.2.1.19
   D-erythro-1-(imidazol-4-yl)glycerol 3-phosphate_C6H11N2O6P => 3-(imidazol-4-yl)-2-oxopropyl phosphate_C6H9N2O5P  (cytosol)
   Genes: HIS3

7. Histidinol-phosphate aminotransferase, EC 2.6.1.9
   L-glutamate_C5H9NO4 + 3-(imidazol-4-yl)-2-oxopropyl phosphate_C6H9N2O5P => L-histidinol phosphate_C6H12N3O4P + 2-oxoglutarate_C5H6O5  (cytosol)
   Genes: HIS5

8. Histidinol-phosphatase, EC 3.1.3.15
   L-histidinol phosphate_C6H12N3O4P => phosphate_H3O4P + L-histidinol_C6H11N3O  (cytosol)
   Genes: HIS2

9. Histidinol dehydrogenase, EC 1.1.1.23
   2 NAD(+)_C21H27N7O14P2 + L-histidinol_C6H11N3O => 2 NADH_C21H29N7O14P2 + L-histidine_C6H9N3O2  (cytosol)
   Genes: HIS4

Subsystem: Histidine metabolism